Fatty acid metabolism - Planococcus daihaiensis
KEGG pathway pdai01212
Organism: Planococcus daihaiensis (Prokaryotes > Bacteria > Bacilli > Planococcus)
The steps and any description are KEGG's general ones. This genome's genes are matched to them by orthology.
Only part of this genome's gene assignments is listed here.
Class: Pathway map

Reactions
* Acetyl-[acyl-carrier protein] + Malonyl-[acyl-carrier protein] => Acetoacetyl-[acp]. Acetyl-[acyl-carrier protein] + Malonyl-[acyl-carrier protein] <=> Acetoacetyl-[acp] + CO2 + Acyl-carrier protein (R04355, EC 2.3.1.179). Catalysed by 3-oxoacyl-[acyl-carrier-protein] synthase II: fabF (DHX103_02760).
* Butyryl-[acp] + Malonyl-[acyl-carrier protein] => 3-Oxohexanoyl-[acp]. Butyryl-[acp] + Malonyl-[acyl-carrier protein] <=> 3-Oxohexanoyl-[acp] + CO2 + Acyl-carrier protein (R04952, EC 2.3.1.179). Catalysed by 3-oxoacyl-[acyl-carrier-protein] synthase II: fabF.
* Hexanoyl-[acp] + Malonyl-[acyl-carrier protein] => 3-Oxooctanoyl-[acp]. Hexanoyl-[acp] + Malonyl-[acyl-carrier protein] <=> 3-Oxooctanoyl-[acp] + CO2 + Acyl-carrier protein (R04957, EC 2.3.1.179). Catalysed by 3-oxoacyl-[acyl-carrier-protein] synthase II: fabF.
* Octanoyl-[acp] + Malonyl-[acyl-carrier protein] => 3-Oxodecanoyl-[acp]. Octanoyl-[acp] + Malonyl-[acyl-carrier protein] <=> 3-Oxodecanoyl-[acp] + CO2 + Acyl-carrier protein (R04960, EC 2.3.1.179). Catalysed by 3-oxoacyl-[acyl-carrier-protein] synthase II: fabF.
* Decanoyl-[acp] + Malonyl-[acyl-carrier protein] => 3-Oxododecanoyl-[acp]. Decanoyl-[acp] + Malonyl-[acyl-carrier protein] <=> 3-Oxododecanoyl-[acp] + CO2 + Acyl-carrier protein (R04963, EC 2.3.1.179). Catalysed by 3-oxoacyl-[acyl-carrier-protein] synthase II: fabF.
* Dodecanoyl-[acyl-carrier protein] + Malonyl-[acyl-carrier protein] => 3-Oxotetradecanoyl-[acp]. Dodecanoyl-[acyl-carrier protein] + Malonyl-[acyl-carrier protein] <=> 3-Oxotetradecanoyl-[acp] + CO2 + Acyl-carrier protein (R04726, EC 2.3.1.179). Catalysed by 3-oxoacyl-[acyl-carrier-protein] synthase II: fabF.
* Tetradecanoyl-[acp] + Malonyl-[acyl-carrier protein] => 3-Oxohexadecanoyl-[acp]. Tetradecanoyl-[acp] + Malonyl-[acyl-carrier protein] <=> 3-Oxohexadecanoyl-[acp] + CO2 + Acyl-carrier protein (R04968, EC 2.3.1.179). Catalysed by 3-oxoacyl-[acyl-carrier-protein] synthase II: fabF.
* Hexadecanoyl-[acp] => 3-Oxostearoyl-[acp]. Hexadecanoyl-[acp] + Malonyl-[acyl-carrier protein] <=> 3-Oxostearoyl-[acp] + Acyl-carrier protein + CO2 (R07762, EC 2.3.1.179). Catalysed by 3-oxoacyl-[acyl-carrier-protein] synthase II: fabF.
